One subsystem of tarmod4 (hongzhonglu/AlphaGEM), a genome-scale metabolic model of Saccharomyces cerevisiae S288C: 6 reactions and 14 genes.

reaction | equation | compartment | EC | gene rule | PMID
Putative aryl-alcohol dehydrogenase AAD3 (EC 1.1.1.-) | NAD + 3-chlorobenzyl alcohol <=> H+ + NADH + 3-chlorobenzaldehyde | cytosol | 1.1.1.- | Q10494 or O94315 or Q09923 or O94521 or O14295 or O14088 or O13848 or G2TRN6 or O59826 or O42888 or Q9P7U2 or Q9C1X5 or Q9USV2 or O14125 | -
Putative aryl-alcohol dehydrogenase AAD3 (EC 1.1.1.-) | NAD + 3-hydroxybenzyl alcohol <=> H+ + NADH + 3-hydroxybenzaldehyde | cytosol | 1.1.1.- | Q10494 or O94315 or Q09923 or O94521 or O14295 or O14088 or O13848 or G2TRN6 or O59826 or O42888 or Q9P7U2 or Q9C1X5 or Q9USV2 or O14125 | -
Putative aryl-alcohol dehydrogenase AAD3 (EC 1.1.1.-) | NAD + 3-methylbenzyl alcohol <=> H+ + NADH + 3-methylbenzaldehyde | cytosol | 1.1.1.- | Q10494 or O94315 or Q09923 or O94521 or O14295 or O14088 or O13848 or G2TRN6 or O59826 or O42888 or Q9P7U2 or Q9C1X5 or Q9USV2 or O14125 | -
Putative aryl-alcohol dehydrogenase AAD3 (EC 1.1.1.-) | NAD + 4-isopropylbenzyl alcohol <=> H+ + NADH + p-cumic aldehyde | cytosol | 1.1.1.- | Q10494 or O94315 or Q09923 or O94521 or O14295 or O14088 or O13848 or G2TRN6 or O59826 or O42888 or Q9P7U2 or Q9C1X5 or Q9USV2 or O14125 | -
Putative aryl-alcohol dehydrogenase AAD3 (EC 1.1.1.-) | NAD + 4-methylbenzyl alcohol <=> H+ + NADH + 4-methylbenzaldehyde | cytosol | 1.1.1.- | Q10494 or O94315 or Q09923 or O94521 or O14295 or O14088 or O13848 or G2TRN6 or O59826 or O42888 or Q9P7U2 or Q9C1X5 or Q9USV2 or O14125 | -
Benzyl alcohol:NAD+ oxidoreductase | NAD + benzyl alcohol <=> H+ + NADH + benzaldehyde | cytosol | 1.1.1.- | Q10494 or O94315 or Q09923 or O94521 or O14295 or O14088 or O13848 or G2TRN6 or O59826 or O42888 or Q9P7U2 or Q9C1X5 or Q9USV2 or O14125 | -

Subsystem: Methylglyoxal metabolism